Metabolic pathways - Candidatus Lucifugimonas marina (part 3 of 3)
KEGG pathway lmaj01100
Organism: Candidatus Lucifugimonas marina (Prokaryotes > Bacteria > Chloroflexota > Lucifugimonas)
Projected from a reference pathway through KEGG orthologs, so not all of it need apply to this organism.
Only part of this genome's gene assignments is listed here.

Further reactions:
* Coenzyme F420-0 <=> Coenzyme F420-1. Coenzyme F420-0 + GTP + L-Glutamate <=> Coenzyme F420-1 + GDP + Orthophosphate (R09399, EC 6.3.2.31). Catalysed by coenzyme F420-0:L-glutamate ligase / coenzyme F420-1:gamma-L-glutamate ligase: cofE (GKN94_02960).
* Coenzyme F420-1 <=> Coenzyme F420. Coenzyme F420-1 + GTP + L-Glutamate <=> Coenzyme F420 + GDP + Orthophosphate (R09400, EC 6.3.2.34). Catalysed by coenzyme F420-0:L-glutamate ligase / coenzyme F420-1:gamma-L-glutamate ligase: cofE.
* dTMP <=> dTDP. ATP + dTMP <=> ADP + dTDP (R02094, EC 2.7.4.9). Catalysed by dTMP kinase: GKN94_09455.
* dTDP <=> dTTP. ATP + dTDP <=> ADP + dTTP (R02093, EC 2.7.4.6). Catalysed by nucleoside-diphosphate kinase: GKN94_07600.
* Dihydroisopentenyldehydrorhodopin <=> Isopentenyldehydrorhodopin. Dihydroisopentenyldehydrorhodopin + Acceptor <=> Isopentenyldehydrorhodopin + Reduced acceptor (R12708, EC 1.3.99.37). Catalysed by 1-hydroxy-2-isopentenylcarotenoid 3,4-desaturase: crtI (GKN94_13460).
* Dihydrobisanhydrobacterioruberin <=> Bisanhydrobacterioruberin. Dihydrobisanhydrobacterioruberin + Acceptor <=> Bisanhydrobacterioruberin + Reduced acceptor (R12709, EC 1.3.99.37). Catalysed by 1-hydroxy-2-isopentenylcarotenoid 3,4-desaturase: crtI.
* Chorismate <=> Anthranilate. Chorismate + Ammonia <=> Anthranilate + Pyruvate + H2O (R00985, EC 4.1.3.27). Catalysed by anthranilate synthase component I: GKN94_13135.
* Chorismate <=> Anthranilate. Chorismate + L-Glutamine <=> Anthranilate + Pyruvate + L-Glutamate (R00986, EC 4.1.3.27). Catalysed by anthranilate synthase component I: GKN94_13135.
* Anthranilate <=> N-(5-Phospho-D-ribosyl)anthranilate. N-(5-Phospho-D-ribosyl)anthranilate + Diphosphate <=> Anthranilate + 5-Phospho-alpha-D-ribose 1-diphosphate (R01073, EC 2.4.2.18). Catalysed by anthranilate phosphoribosyltransferase: trpD (GKN94_13145).
* 1-(2-Carboxyphenylamino)-1-deoxy-D-ribulose 5-phosphate <=> Indoleglycerol phosphate. 1-(2-Carboxyphenylamino)-1-deoxy-D-ribulose 5-phosphate <=> Indoleglycerol phosphate + CO2 + H2O (R03508, EC 4.1.1.48). Catalysed by indole-3-glycerol phosphate synthase: trpC (GKN94_13150).
* (2R)-3-Sulfolactate <=> 3-Sulfopyruvate. (2R)-3-Sulfolactate + NAD+ <=> 3-Sulfopyruvate + NADH + H+ (R07136, EC 1.1.1.37). Catalysed by malate dehydrogenase: mdh.
* L-Tyrosine <=> 3-(4-Hydroxyphenyl)pyruvate. L-Tyrosine + 2-Oxoglutarate <=> 3-(4-Hydroxyphenyl)pyruvate + L-Glutamate (R00734, EC 2.6.1.9). Catalysed by histidinol-phosphate aminotransferase: hisC.
* O-Phospho-L-homoserine <=> L-Threonine. O-Phospho-L-homoserine + H2O <=> L-Threonine + Orthophosphate (R01466, EC 4.2.3.1). Catalysed by threonine synthase: GKN94_10880.
* GTP <=> (8S)-3',8-Cyclo-7,8-dihydroguanosine 5'-triphosphate. GTP + S-Adenosyl-L-methionine + Reduced acceptor <=> (8S)-3',8-Cyclo-7,8-dihydroguanosine 5'-triphosphate + 5'-Deoxyadenosine + L-Methionine + Acceptor (R09394, EC 4.1.99.22). Catalysed by GTP 3',8-cyclase: moaA (GKN94_13025).
* (8S)-3',8-Cyclo-7,8-dihydroguanosine 5'-triphosphate <=> Precursor Z. (8S)-3',8-Cyclo-7,8-dihydroguanosine 5'-triphosphate + H2O <=> Precursor Z + Diphosphate (R11372, EC 4.6.1.17). Catalysed by cyclic pyranopterin monophosphate synthase: moaC (GKN94_13005).
* Sarcosine <=> Glycine. Sarcosine + H2O + Oxygen <=> Glycine + Formaldehyde + Hydrogen peroxide (R00610, EC 1.5.3.1). Catalysed by sarcosine oxidase: solA (GKN94_07430).
* L-Histidine <=> Hercynine. L-Histidine + 3 S-Adenosyl-L-methionine + H+ <=> Hercynine + 3 S-Adenosyl-L-homocysteine (R01169, EC 2.1.1.44). Catalysed by L-histidine Nalpha-methyltransferase: egtD (GKN94_10760).
* S-Adenosyl-L-methionine <=> S-Adenosyl-L-homocysteine. S-Adenosyl-L-methionine + DNA cytosine <=> S-Adenosyl-L-homocysteine + 5-Methylcytosine in DNA (R04858, EC 2.1.1.37). Catalysed by DNA (cytosine-5)-methyltransferase 1: dcm (GKN94_11370).
* L-Glutamate <=> L-Glutamyl 5-phosphate. ATP + L-Glutamate <=> ADP + L-Glutamyl 5-phosphate (R00239, EC 2.7.2.11). Catalysed by glutamate 5-kinase: proB (GKN94_01555).
* Sulfate <=> Adenylyl sulfate. ATP + Sulfate <=> Diphosphate + Adenylyl sulfate (R00529, EC 2.7.7.4). Catalysed by sulfate adenylyltransferase subunit 2: cysD (GKN94_04225).
* D-Galactose <=> alpha-D-Galactose (R10619, EC 5.1.3.3). Catalysed by aldose 1-epimerase: GKN94_13630.
* GMP <=> Guanosine. GMP + H2O <=> Guanosine + Orthophosphate (R01227, EC 3.1.3.5). Catalysed by 5'/3'-nucleotidase: surE.
* 3-Phospho-D-glycerate <=> 3-Phosphonooxypyruvate. 3-Phospho-D-glycerate + NAD+ <=> 3-Phosphonooxypyruvate + NADH + H+ (R01513, EC 1.1.1.95). Catalysed by D-3-phosphoglycerate dehydrogenase / 2-oxoglutarate reductase: GKN94_06905, GKN94_10955.
* Phosphatidate <=> CDP-diacylglycerol. CTP + Phosphatidate <=> Diphosphate + CDP-diacylglycerol (R01799, EC 2.7.7.41). Catalysed by phosphatidate cytidylyltransferase: GKN94_04800.
* L-Arogenate <=> L-Phenylalanine. L-Arogenate <=> L-Phenylalanine + H2O + CO2 (R00691, EC 4.2.1.51). Catalysed by prephenate dehydratase: pheA.
* Ubiquinone + NADH + H+ => Ubiquinol + NAD+. Ubiquinone + NADH + H+ + 4 H+ <=> Ubiquinol + NAD+ + 4 H+ (R11945, EC 7.1.1.2). Catalysed by NADH-quinone oxidoreductase subunit H: nuoH (GKN94_05655); NADH-quinone oxidoreductase subunit J: GKN94_05665; NADH-quinone oxidoreductase subunit K: nuoK (GKN94_05670); NADH-quinone oxidoreductase subunit N: nuoN (GKN94_05690); NAD(P)H-quinone oxidoreductase subunit 5: nuoL (GKN94_05680).
* D-Ribose 5-phosphate <=> 5-Phospho-alpha-D-ribose 1-diphosphate. ATP + D-Ribose 5-phosphate <=> AMP + 5-Phospho-alpha-D-ribose 1-diphosphate (R01049, EC 2.7.6.1). Catalysed by ribose-phosphate pyrophosphokinase: prs (GKN94_05155).
* D-Ribose 5-phosphate + D-Glyceraldehyde 3-phosphate + L-Glutamine <=> Pyridoxal phosphate. D-Ribose 5-phosphate + D-Glyceraldehyde 3-phosphate + L-Glutamine <=> Pyridoxal phosphate + L-Glutamate + 3 H2O + Orthophosphate (R10089, EC 4.3.3.6). Catalysed by pyridoxal 5'-phosphate synthase pdxS subunit: pdxS (GKN94_11050); pyridoxal 5'-phosphate synthase pdxT subunit: pdxT (GKN94_11055).
* 2-Oxoadipate <=> Glutaryl-CoA. 2-Oxoadipate + CoA + NAD+ <=> Glutaryl-CoA + CO2 + NADH + H+ (R01933, EC 1.2.1.-). Catalysed by dihydrolipoyl dehydrogenase: lpdA.
* Malonyl-[acyl-carrier protein] + Hexadecanoyl-[acp] <=> 3-Oxostearoyl-[acp]. Hexadecanoyl-[acp] + Malonyl-[acyl-carrier protein] <=> 3-Oxostearoyl-[acp] + Acyl-carrier protein + CO2 (R07762, EC 2.3.1.179). Catalysed by 3-oxoacyl-[acyl-carrier-protein] synthase II: fabF.
* CoA <=> Acyl-carrier protein. CoA + Apo-[acyl-carrier protein] <=> Adenosine 3',5'-bisphosphate + Acyl-carrier protein (R01625, EC 2.7.8.7). Catalysed by holo-[acyl-carrier protein] synthase: acpS (GKN94_05205).
* L-Glutamate <=> L-Glutamine. L-Glutamine + H2O <=> L-Glutamate + Ammonia (R00256, EC 3.5.1.2, 6.3.5.5). Catalysed by carbamoyl-phosphate synthase large subunit: carB; carbamoyl-phosphate synthase small subunit: carA; phosphoribosylformylglycinamidine synthase subunit PurQ / glutaminase: purQ.
* 2-Oxoglutarate <=> L-Glutamate. 2 L-Glutamate + NADP+ <=> L-Glutamine + 2-Oxoglutarate + NADPH + H+ (R00114, EC 1.4.1.13). Catalysed by glutamate synthase (NADPH) small chain: gltD.
* Glyoxylate <=> Glycolate. Glycolate + Acceptor <=> Glyoxylate + Reduced acceptor (R00476, EC 1.1.99.14). Catalysed by glycolate dehydrogenase FAD-linked subunit: GKN94_05985; glycolate dehydrogenase FAD-binding subunit: GKN94_05965; glycolate dehydrogenase iron-sulfur subunit: GKN94_05960.
* L-Serine + Glyoxylate <=> Glycine + Hydroxypyruvate. L-Serine + Pyruvate <=> Hydroxypyruvate + L-Alanine (R00585, EC 2.6.1.51). Catalysed by alanine-glyoxylate transaminase / serine-glyoxylate transaminase / serine-pyruvate transaminase: GKN94_05955.
* Glycine <=> L-Threonine. L-Threonine <=> Glycine + Acetaldehyde (R00751, EC 4.1.2.48). Catalysed by threonine aldolase: ltaE (GKN94_07730).
* Acetate <=> Acetyl adenylate. ATP + Acetate <=> Diphosphate + Acetyl adenylate (R00316, EC 6.2.1.1). Catalysed by acetyl-CoA synthetase: acs.
* Acetyl adenylate <=> Acetyl-CoA. Acetyl adenylate + CoA <=> AMP + Acetyl-CoA (R00236, EC 6.2.1.1). Catalysed by acetyl-CoA synthetase: acs.
* (S)-Lactate <=> (R)-Lactate (R01450, EC 5.1.2.1). Catalysed by lactate racemase: larA (GKN94_12350).
* Pyruvate <=> Acetyl-CoA. Pyruvate + CoA + NAD+ <=> Acetyl-CoA + CO2 + NADH + H+ (R00209, EC 1.2.1.104). Catalysed by pyruvate dehydrogenase E1 component subunit alpha: pdhA (GKN94_05215); dihydrolipoyl dehydrogenase: lpdA; pyruvate dehydrogenase E2 component (dihydrolipoyllysine-residue acetyltransferase): GKN94_05230.
* Phosphoenolpyruvate <=> Pyruvate. Nucleoside triphosphate + Pyruvate <=> NDP + Phosphoenolpyruvate (R02320, EC 2.7.1.40). Catalysed by pyruvate kinase: pyk.
* Oxaloacetate <=> Pyruvate. Oxaloacetate + 2 Sodium cation <=> Pyruvate + CO2 + 2 Sodium cation (R12212, EC 7.2.4.2). Catalysed by carboxybiotin decarboxylase: GKN94_10435.
* 2-Oxoglutarate <=> Succinyl-CoA. 2-Oxoglutarate + CoA + NAD+ <=> Succinyl-CoA + CO2 + NADH + H+ (R08549, EC 1.2.1.105). Catalysed by dihydrolipoyl dehydrogenase: lpdA.
* D-Glutamate <=> D-Glutamine. D-Glutamine + H2O <=> D-Glutamate + Ammonia (R01579, EC 3.5.1.2). Catalysed by phosphoribosylformylglycinamidine synthase subunit PurQ / glutaminase: purQ.
* Succinate semialdehyde <=> 2,4-Dihydroxyhept-2-enedioate. Succinate semialdehyde + Pyruvate <=> 2,4-Dihydroxyhept-2-enedioate (R01647, EC 4.1.2.52). Catalysed by 4-hydroxy-2-oxoheptanedioate aldolase: GKN94_00235, GKN94_00785, GKN94_01705, GKN94_01790, GKN94_06380, GKN94_10135.
* Itaconate <=> Itaconyl-CoA. ATP + Itaconate + CoA <=> ADP + Orthophosphate + Itaconyl-CoA (R02404, EC 6.2.1.5). Catalysed by succinyl-CoA synthetase alpha subunit: sucD; succinyl-CoA synthetase beta subunit: sucC.
* D-Fructose 6-phosphate <=> D-Fructose 1,6-bisphosphate. Diphosphate + D-Fructose 6-phosphate <=> Orthophosphate + D-Fructose 1,6-bisphosphate (R00764, EC 2.7.1.90). Catalysed by ATP-dependent phosphofructokinase / diphosphate-dependent phosphofructokinase: GKN94_04715.
* GDP <=> GTP. GTP + Pyruvate <=> GDP + Phosphoenolpyruvate (R00430, EC 2.7.1.40). Catalysed by pyruvate kinase: pyk.
* Xanthosine 5'-phosphate <=> Xanthosine. Xanthosine 5'-phosphate + H2O <=> Xanthosine + Orthophosphate (R02719, EC 3.1.3.5). Catalysed by 5'/3'-nucleotidase: surE.
* dGTP <=> dGMP. dGTP + H2O <=> dGMP + Diphosphate (R01855, EC 3.6.1.-). Catalysed by XTP/dITP diphosphohydrolase: rdgB (GKN94_13030).
* Deoxyguanosine <=> dGMP. dGMP + H2O <=> Deoxyguanosine + Orthophosphate (R01968, EC 3.1.3.5). Catalysed by 5'/3'-nucleotidase: surE.
* dATP <=> dADP. dATP + Pyruvate <=> dADP + Phosphoenolpyruvate (R01138, EC 2.7.1.40). Catalysed by pyruvate kinase: pyk.
* dAMP <=> Deoxyadenosine. dAMP + H2O <=> Deoxyadenosine + Orthophosphate (R02088, EC 3.1.3.5). Catalysed by 5'/3'-nucleotidase: surE.
* Cob(I)yrinate a,c diamide <=> Adenosyl cobyrinate a,c diamide. Cob(I)yrinate a,c diamide + ATP <=> Adenosyl cobyrinate a,c diamide + Triphosphate (R05220, EC 2.5.1.17). Catalysed by cob(I)alamin adenosyltransferase: cobO.
* Dimethylallyl diphosphate <=> tRNA containing 6-isopentenyladenosine. Dimethylallyl diphosphate + tRNA adenine <=> Diphosphate + tRNA containing 6-isopentenyladenosine (R01122, EC 2.5.1.75). Catalysed by tRNA dimethylallyltransferase: miaA (GKN94_06585).
* 2-Oxobutanoate <=> Propanoyl-CoA. 2 Oxidized ferredoxin + 2-Oxobutanoate + CoA <=> 2 Reduced ferredoxin + Propanoyl-CoA + CO2 + 2 H+ (R01199, EC 1.2.7.1). Catalysed by pyruvate ferredoxin oxidoreductase alpha subunit: porA.
* alpha-D-Glucose <=> beta-D-Glucose (R01602, EC 5.1.3.3). Catalysed by aldose 1-epimerase: GKN94_13630.
* CTP <=> CMP. CTP + H2O <=> CMP + Diphosphate (R00515, EC 3.6.1.-). Catalysed by nucleoside triphosphate pyrophosphatase: maf (GKN94_12500).
* CMP <=> Cytidine. CMP + H2O <=> Cytidine + Orthophosphate (R00511, EC 3.1.3.5). Catalysed by 5'/3'-nucleotidase: surE.
* dUDP <=> dUMP. ATP + dUMP <=> ADP + dUDP (R02098, EC 2.7.4.9). Catalysed by dTMP kinase: GKN94_09455.
* Glutaconyl-1-CoA <=> Crotonoyl-CoA. Glutaconyl-1-CoA <=> Crotonoyl-CoA + CO2 (R03028, EC 1.3.8.6, 7.2.4.5). Catalysed by carboxybiotin decarboxylase: GKN94_10435.
* UMP <=> UTP. UTP + H2O <=> UMP + Diphosphate (R00662, EC 3.6.1.-). Catalysed by nucleoside triphosphate pyrophosphatase: maf.
* UMP <=> Uridine. UMP + H2O <=> Uridine + Orthophosphate (R00963, EC 3.1.3.5). Catalysed by 5'/3'-nucleotidase: surE.
* UMP <=> Uracil. UMP + Diphosphate <=> Uracil + 5-Phospho-alpha-D-ribose 1-diphosphate (R00966, EC 2.4.2.9). Catalysed by pyrimidine operon attenuation protein / uracil phosphoribosyltransferase: pyrR (GKN94_09840).
* Thiamin diphosphate <=> Thiamin monophosphate. Thiamin diphosphate + H2O <=> Thiamin monophosphate + Orthophosphate (R00615, EC 3.6.1.-). Catalysed by ribosome biogenesis GTPase / thiamine phosphate phosphatase: rsgA.
* 1-Phosphatidyl-D-myo-inositol <=> Phosphatidyl-myo-inositol monomannoside. GDP-D-mannose + 1-Phosphatidyl-D-myo-inositol <=> GDP + Phosphatidyl-myo-inositol monomannoside (R12038, EC 2.4.1.345). Catalysed by phosphatidyl-myo-inositol alpha-mannosyltransferase: GKN94_11490.
* L-Arabinose <=> L-Arabinono-1,4-lactone. L-Arabinose + NAD+ <=> L-Arabinono-1,4-lactone + NADH + H+ (R01757, EC 1.1.1.376). Catalysed by L-arabinose 1-dehydrogenase [NAD(P)+]: GKN94_13610.
* L-Arabinose <=> L-Arabinono-1,4-lactone. L-Arabinose + NADP+ <=> L-Arabinono-1,4-lactone + NADPH + H+ (R10787, EC 1.1.1.376). Catalysed by L-arabinose 1-dehydrogenase [NAD(P)+]: GKN94_13610.
* Nicotinate D-ribonucleotide <=> Deamino-NAD+. Deamino-NAD+ + H2O <=> AMP + Nicotinate D-ribonucleotide (R03004, EC 3.6.1.22). Catalysed by NAD+ diphosphatase: nudC (GKN94_00285).
* Nicotinate D-ribonucleotide <=> Nicotinate D-ribonucleoside. Nicotinate D-ribonucleotide + H2O <=> Nicotinate D-ribonucleoside + Orthophosphate (R03346, EC 3.1.3.5). Catalysed by 5'/3'-nucleotidase: surE.
* dGDP <=> dGTP. dGTP + Pyruvate <=> dGDP + Phosphoenolpyruvate (R01858, EC 2.7.1.40). Catalysed by pyruvate kinase: pyk.
* L-Alanine <=> Pyruvate. L-Alanine + NAD+ + H2O <=> Pyruvate + Ammonia + NADH + H+ (R00396, EC 1.4.1.1). Catalysed by alanine dehydrogenase: ald (GKN94_13910).
* D-Gluconic acid <=> D-Glucono-1,5-lactone. D-Glucono-1,5-lactone + H2O <=> D-Gluconic acid (R01519, EC 3.1.1.17). Catalysed by gluconolactonase: GKN94_11280.
* D-Gluconic acid <=> 6-Phospho-D-gluconate. ATP + D-Gluconic acid <=> ADP + 6-Phospho-D-gluconate (R01737, EC 2.7.1.12). Catalysed by gluconokinase: GKN94_08085.
* 3-Hydroxy-5,9,17-trioxo-4,5:9,10-disecoandrosta-1(10),2-dien-4-oate <=> 3-[(3aS,4S,7aS)-7a-Methyl-1,5-dioxo-octahydro-1H-inden-4-yl]propanoate. 3-Hydroxy-5,9,17-trioxo-4,5:9,10-disecoandrosta-1(10),2-dien-4-oate + H2O <=> 3-[(3aS,4S,7aS)-7a-Methyl-1,5-dioxo-octahydro-1H-inden-4-yl]propanoate + (2Z,4Z)-2-Hydroxyhexa-2,4-dienoate (R09883, EC 3.7.1.17). Catalysed by 4,5:9,10-diseco-3-hydroxy-5,9,17-trioxoandrosta-1(10),2-diene-4-oate hydrolase: GKN94_12655.
* dTTP <=> dTMP. dTTP + H2O <=> dTMP + Diphosphate (R11323, EC 3.6.1.-). Catalysed by nucleoside triphosphate pyrophosphatase: maf.
* Thymidine <=> dTMP. dTMP + H2O <=> Thymidine + Orthophosphate (R01569, EC 3.1.3.5). Catalysed by 5'/3'-nucleotidase: surE.
* 4a-Hydroxytetrahydrobiopterin <=> Dihydrobiopterin. 4a-Hydroxytetrahydrobiopterin <=> Dihydrobiopterin + H2O (R04734, EC 4.2.1.96). Catalysed by 4a-hydroxytetrahydrobiopterin dehydratase: GKN94_04425.
* D-Galactaro-1,4-lactone <=> 5-Dehydro-4-deoxy-D-glucarate (R10847, EC 5.5.1.27). Catalysed by D-galactarolactone cycloisomerase: GKN94_13085.
* 5-Oxoproline <=> L-Glutamate. ATP + 5-Oxoproline + 2 H2O <=> ADP + Orthophosphate + L-Glutamate (R00251, EC 3.5.2.9). Catalysed by 5-oxoprolinase (ATP-hydrolysing) subunit A: pxpA (GKN94_10460).
* Propanoate <=> Propanoyl-CoA. ATP + Propanoate + CoA <=> AMP + Diphosphate + Propanoyl-CoA (R00925, EC 6.2.1.1). Catalysed by acetyl-CoA synthetase: acs.
* D-Tagatose 6-phosphate <=> D-Tagatose 1,6-bisphosphate. D-Tagatose 6-phosphate + ATP <=> D-Tagatose 1,6-bisphosphate + ADP (R03236, EC 2.7.1.11). Catalysed by ATP-dependent phosphofructokinase / diphosphate-dependent phosphofructokinase: GKN94_04715.
* N-Methylhydantoin <=> N-Carbamoylsarcosine. ATP + N-Methylhydantoin + 2 H2O <=> ADP + Orthophosphate + N-Carbamoylsarcosine (R03187, EC 3.5.2.14). Catalysed by N-methylhydantoinase A: GKN94_04530; N-methylhydantoinase B: GKN94_04535.
* Raffinose <=> Sucrose. Raffinose + H2O <=> D-Galactose + Sucrose (R01103, EC 3.2.1.22). Catalysed by alpha-galactosidase: melA (GKN94_08030).
* Melibiose <=> D-Glucose. Melibiose + H2O <=> D-Galactose + D-Glucose (R01101, EC 3.2.1.22). Catalysed by alpha-galactosidase: melA.
* D-Gal alpha 1->6D-Gal alpha 1->6D-Glucose <=> D-Galactose. D-Gal alpha 1->6D-Gal alpha 1->6D-Glucose + H2O <=> D-Galactose + Melibiose (R05549, EC 3.2.1.22). Catalysed by alpha-galactosidase: melA.
* Raffinose <=> Stachyose. Stachyose + H2O <=> Raffinose + D-Galactose (R03634, EC 3.2.1.22). Catalysed by alpha-galactosidase: melA.
* sn-Glycerol 3-phosphate <=> Glycerol. ATP + Glycerol <=> ADP + sn-Glycerol 3-phosphate (R00847, EC 2.7.1.30). Catalysed by glycerol kinase: glpK (GKN94_00965).
* 1,2-Diacyl-sn-glycerol <=> Phosphatidate. ATP + 1,2-Diacyl-sn-glycerol <=> ADP + Phosphatidate (R02240, EC 2.7.1.107). Catalysed by diacylglycerol kinase (ATP): GKN94_07465.
* Lactosylceramide <=> Globotriaosylceramide. H2O + Globotriaosylceramide <=> D-Galactose + Lactosylceramide (R05961, EC 3.2.1.22). Catalysed by alpha-galactosidase: melA.
* Phosphatidylglycerophosphate <=> Phosphatidylglycerol. Phosphatidylglycerophosphate + H2O <=> Phosphatidylglycerol + Orthophosphate (R02029, EC 3.1.3.27). Catalysed by phosphatidylglycerophosphatase A: GKN94_01975.
* ITP <=> IMP. ITP + H2O <=> IMP + Diphosphate (R00720, EC 3.6.1.66). Catalysed by XTP/dITP diphosphohydrolase: rdgB.
* ITP <=> IDP. ATP + IDP <=> ADP + ITP (R00722, EC 2.7.4.6). Catalysed by nucleoside-diphosphate kinase: GKN94_07600.
* ADP-ribose <=> D-Ribose 5-phosphate. ADP-ribose + H2O <=> AMP + D-Ribose 5-phosphate (R01054, EC 3.6.1.13, 3.6.1.-). Catalysed by ADP-ribose diphosphatase: GKN94_05700.
* Acyl-[acyl-carrier protein] <=> trans-2,3-Dehydroacyl-[acyl-carrier protein]. Acyl-[acyl-carrier protein] + NADP+ <=> trans-2,3-Dehydroacyl-[acyl-carrier protein] + NADPH + H+ (R01404, EC 1.3.1.104). Catalysed by enoyl-[acyl-carrier protein] reductase III: GKN94_10640.
* Cob(I)alamin <=> Cobamide coenzyme. ATP + Cob(I)alamin <=> Triphosphate + Cobamide coenzyme (R01492, EC 2.5.1.17). Catalysed by cob(I)alamin adenosyltransferase: cobO.
* Deoxycytidine <=> dCMP. dCMP + H2O <=> Deoxycytidine + Orthophosphate (R01664, EC 3.1.3.5). Catalysed by 5'/3'-nucleotidase: surE.
* Nicotinamide-beta-riboside <=> Nicotinamide D-ribonucleotide. Nicotinamide D-ribonucleotide + H2O <=> Nicotinamide-beta-riboside + Orthophosphate (R02323, EC 3.1.3.5). Catalysed by 5'/3'-nucleotidase: surE.
* Nicotinamide D-ribonucleotide <=> NAD+. NAD+ + H2O <=> AMP + Nicotinamide D-ribonucleotide (R00103, EC 3.6.1.22). Catalysed by NAD+ diphosphatase: nudC.
* L-Rhamnonate <=> 2-Dehydro-3-deoxy-L-rhamnonate. L-Rhamnonate <=> 2-Dehydro-3-deoxy-L-rhamnonate + H2O (R03774, EC 4.2.1.90). Catalysed by L-rhamnonate dehydratase: GKN94_00255, GKN94_00260, GKN94_08295, GKN94_14150.
* 2-Dehydro-3-deoxy-L-rhamnonate <=> (S)-Lactaldehyde. 2-Dehydro-3-deoxy-L-rhamnonate <=> (S)-Lactaldehyde + Pyruvate (R02261, EC 4.1.2.53). Catalysed by 2-dehydro-3-deoxy-L-rhamnonate aldolase: GKN94_07915.
* Deoxyuridine <=> dUMP. dUMP + H2O <=> Deoxyuridine + Orthophosphate (R02102, EC 3.1.3.5). Catalysed by 5'/3'-nucleotidase: surE.
* XTP <=> Xanthosine 5'-phosphate. XTP + H2O <=> Xanthosine 5'-phosphate + Diphosphate (R02720, EC 3.6.1.66). Catalysed by XTP/dITP diphosphohydrolase: rdgB.
* 3'-AMP <=> Adenosine. 3'-AMP + H2O <=> Adenosine + Orthophosphate (R01562, EC 3.1.3.6). Catalysed by 5'/3'-nucleotidase: surE.
* 3'-UMP <=> Uridine. 3'-UMP + H2O <=> Uridine + Orthophosphate (R01877, EC 3.1.3.6). Catalysed by 5'/3'-nucleotidase: surE.
* Carbamate <=> Carbamoyl phosphate. ATP + Carbamate <=> ADP + Carbamoyl phosphate (R01395, EC 6.3.5.5). Catalysed by carbamoyl-phosphate synthase large subunit: carB; carbamoyl-phosphate synthase small subunit: carA.
* D-Allose 6-phosphate <=> D-Allulose 6-phosphate (R09030, EC 5.3.1.6). Catalysed by ribose 5-phosphate isomerase B: rpiB.
* L-Selenocysteine <=> L-Alanine + Hydrogen selenide. L-Selenocysteine + Reduced acceptor <=> Hydrogen selenide + L-Alanine + Acceptor (R03599, EC 4.4.1.16). Catalysed by cysteine desulfurase / selenocysteine lyase: sufS (GKN94_10215).
* Hydrogen selenide <=> Selenophosphoric acid. ATP + Hydrogen selenide + H2O <=> AMP + Selenophosphoric acid + Orthophosphate (R03595, EC 2.7.9.3). Catalysed by selenide, water dikinase: selD (GKN94_01340).
* Selenophosphoric acid <=> L-Selenocysteinyl-tRNA(Sec). L-Seryl-tRNA(Sec) + Selenophosphoric acid <=> L-Selenocysteinyl-tRNA(Sec) + Orthophosphate (R08219, EC 2.9.1.1). Catalysed by L-seryl-tRNA(Ser) seleniumtransferase: GKN94_03395, GKN94_07960.
* Glutaminyl-tRNA <=> L-Glutamyl-tRNA(Gln). Glutaminyl-tRNA + L-Glutamate + Orthophosphate + ADP <=> L-Glutamyl-tRNA(Gln) + L-Glutamine + ATP + H2O (R03905, EC 6.3.5.7). Catalysed by aspartyl-tRNA(Asn)/glutamyl-tRNA(Gln) amidotransferase subunit A: GKN94_11545; aspartyl-tRNA(Asn)/glutamyl-tRNA(Gln) amidotransferase subunit B: gatB (GKN94_10235); aspartyl-tRNA(Asn)/glutamyl-tRNA(Gln) amidotransferase subunit C: gatC (GKN94_11575).
* 3'-CMP <=> Cytidine. 3'-CMP + H2O <=> Cytidine + Orthophosphate (R02370, EC 3.1.3.6). Catalysed by 5'/3'-nucleotidase: surE.
* alpha-D-Galactosyl-(1->4)-beta-D-galactosyl-(1->4)-beta-D-glucosyl-(1<->1)-ceramide <=> Lactosylceramide. alpha-D-Galactosyl-(1->4)-beta-D-galactosyl-(1->4)-beta-D-glucosyl-(1<->1)-ceramide + H2O <=> D-Galactose + Lactosylceramide (R03618, EC 3.2.1.22). Catalysed by alpha-galactosidase: melA.
* L-Selenomethionine <=> Selenomethionyl-tRNA(Met). ATP + L-Selenomethionine + tRNA(Met) <=> AMP + Diphosphate + Selenomethionyl-tRNA(Met) (R04773, EC 6.1.1.10). Catalysed by methionyl-tRNA synthetase: GKN94_12520.
* Guanosine 3'-phosphate <=> Guanosine. Guanosine 3'-phosphate + H2O <=> Guanosine + Orthophosphate (R02148, EC 3.1.3.6). Catalysed by 5'/3'-nucleotidase: surE.
* Chloroacetic acid <=> Glycolate. Chloroacetic acid + H2O <=> Glycolate + Hydrochloric acid (R05287, EC 3.8.1.2). Catalysed by 2-haloacid dehalogenase: GKN94_00060.
* Cobalt-precorrin 3 <=> Cobalt-precorrin 4. Cobalt-precorrin 3 + S-Adenosyl-L-methionine <=> Cobalt-precorrin 4 + S-Adenosyl-L-homocysteine (R05809, EC 2.1.1.131). Catalysed by precorrin-3B C17-methyltransferase / cobalt-factor III methyltransferase: cobJ.
* L-Allothreonine <=> Glycine. L-Allothreonine <=> Glycine + Acetaldehyde (R06171, EC 4.1.2.48). Catalysed by threonine aldolase: ltaE.
* Acyl-[acyl-carrier protein] <=> Acyl phosphate. Acyl-[acyl-carrier protein] + Orthophosphate <=> Acyl phosphate + Acyl-carrier protein (R12240, EC 2.3.1.274). Catalysed by phosphate acyltransferase: plsX (GKN94_10630).
* Acyl-[acyl-carrier protein] + Malonyl-[acyl-carrier protein] <=> 3-Oxoacyl-[acyl-carrier protein] + CO2 + Acyl-carrier protein (R02768, EC 2.3.1.179). Catalysed by 3-oxoacyl-[acyl-carrier-protein] synthase II: fabF.

Other genes on the map:
* atpF (GKN94_09740): F-type H+-transporting ATPase subunit b [K02109]
* atpE (GKN94_09745): F-type H+-transporting ATPase subunit c [K02110]
* atpD (GKN94_09720): F-type H+/Na+-transporting ATPase subunit beta [K02112; EC 7.1.2.2, 7.2.2.1]
* atpH (GKN94_09735): F-type H+-transporting ATPase subunit delta [K02113]
* atpG (GKN94_09725): F-type H+-transporting ATPase subunit gamma [K02115]
* GKN94_00875: cytochrome c oxidase subunit I [K02274; EC 7.1.1.9]

Modules complete in this genome:
* Lysine biosynthesis, DAP aminotransferase pathway, aspartate => lysine (M00527)
* Valine/isoleucine biosynthesis, pyruvate => valine / 2-oxobutanoate => isoleucine (M00019)
* Shikimate pathway, phosphoenolpyruvate + erythrose-4P => chorismate (M00022)
* Histidine biosynthesis, PRPP => histidine (M00026)
* Ornithine biosynthesis, glutamate => ornithine (M00028)
* De novo purine biosynthesis, PRPP + glutamine => IMP (M00048)
* Adenine ribonucleotide biosynthesis, IMP => ADP,ATP (M00049)
* Citrate cycle, first carbon oxidation, oxaloacetate => 2-oxoglutarate (M00010)
* Citrate cycle, second carbon oxidation, 2-oxoglutarate => oxaloacetate (M00011)
* Glycolysis, core module involving three-carbon compounds (M00002)
* PRPP biosynthesis, ribose-5P => PRPP (M00005)
* Glycolysis (Embden-Meyerhof pathway), glucose => pyruvate (M00001)
* Pentose phosphate pathway, non-oxidative phase, fructose-6P => ribose-5P (M00007)
* Proline biosynthesis, glutamate => proline (M00015)
* Coenzyme A biosynthesis, pantothenate => CoA (M00120)
* Cytochrome c oxidase, prokaryotes (M00155)
* Isoleucine biosynthesis, threonine => 2-oxobutanoate => isoleucine (M00570)
* Leucine biosynthesis, 2-oxoisovalerate => 2-oxoisocaproate (M00432)
* CAM (Crassulacean acid metabolism), dark (M00168)
* Heme biosynthesis, archaea, siroheme => heme (M00847)
* Lipoic acid biosynthesis, plants and bacteria, octanoyl-ACP => dihydrolipoyl-E2/H (M00881)
* Pyridoxal phosphate biosynthesis, R5P + glyceraldehyde-3P + glutamine => pyridoxal-P (M00916)
* Methylcitrate cycle (M00982)
